AGORA2 Streptococcus agalactiae CCUG 44074: Transport, extracellular (part 2 of 3)
Organism: Streptococcus agalactiae CCUG 44074
474 reactions and 135 genes.

- Diclofenac [cytosol] => Diclofenac [extracellular space]. beta-glucuronidase reaction product export Diclofenac, no gene assigned.
- Di-N-Desethylamiodarone Glucuronide Conjugate (DDEA_Glc) [extracellular space] => Di-N-Desethylamiodarone Glucuronide Conjugate (DDEA_Glc) [cytosol]. transport of D-Glucuronate Di-N-Desethylamiodarone Glucuronide Conjugate (DDEA_Glc), encoded by 1105262.3.916_58.peg or 1105262.3.917_58.peg.
- Di-N-Desethylamiodarone (DDEA) [cytosol] => Di-N-Desethylamiodarone (DDEA) [extracellular space]. beta-glucuronidase reaction product export Di-N-Desethylamiodarone (DDEA), no gene assigned.
- Desmethylastemozole Glucuronide [extracellular space] => Desmethylastemozole Glucuronide [cytosol]. transport of D-Glucuronate Desmethylastemozole Glucuronide, encoded by 1105262.3.916_58.peg or 1105262.3.917_58.peg.
- Desmethylastemizole [cytosol] => Desmethylastemizole [extracellular space]. beta-glucuronidase reaction product export Desmethylastemizole, no gene assigned.
- ATP [cytosol] + Gemcitabine [extracellular space] + Water [cytosol] => ADP [cytosol] + Gemcitabine [cytosol] + proton [cytosol] + hydrogenphosphate [cytosol]. Gemcitabine (2,2-difluorodeoxycytidine) Purine nucleoside ABC transporter, encoded by 1105262.3.684_25.peg or 1105262.3.685_24.peg or 1105262.3.686_23.peg or 1105262.3.687_22.peg or 1105262.3.693_23.peg.
- 2,2-Difluorodeoxyuridine [cytosol] => 2,2-Difluorodeoxyuridine [extracellular space]. 2,2-Difluorodeoxyuridine export, encoded by 1105262.3.684_25.peg or 1105262.3.685_24.peg or 1105262.3.686_23.peg or 1105262.3.687_22.peg or 1105262.3.693_23.peg.
- Digoxin 16-Glucuronide [extracellular space] => Digoxin 16-Glucuronide [cytosol]. transport of D-Glucuronate Digoxin 16-Glucuronide, encoded by 1105262.3.916_58.peg or 1105262.3.917_58.peg.
- Digoxin [cytosol] => Digoxin [extracellular space]. beta-glucuronidase reaction product export Digoxin, no gene assigned.
- Deleobuvir Glucuronide [extracellular space] => Deleobuvir Glucuronide [cytosol]. transport of D-Glucuronate Deleobuvir Glucuronide, encoded by 1105262.3.916_58.peg or 1105262.3.917_58.peg.
- Deleobuvir [cytosol] => Deleobuvir [extracellular space]. beta-glucuronidase reaction product export Deleobuvir, no gene assigned.
- 5-O-Desmethyl Donepezil [cytosol] => 5-O-Desmethyl Donepezil [extracellular space]. beta-glucuronidase reaction product export 5-O-Desmethyl Donepezil, no gene assigned.
- 6-O-Desmethyldonepezil [cytosol] => 6-O-Desmethyldonepezil [extracellular space]. beta-glucuronidase reaction product export 6-O-Desmethyldonepezil, no gene assigned.
- Donepezil Metabolite M11 [extracellular space] => Donepezil Metabolite M11 [cytosol]. transport of D-Glucuronate Donepezil Metabolite M11, encoded by 1105262.3.916_58.peg or 1105262.3.917_58.peg.
- Donepezil Metabolite M12 [extracellular space] => Donepezil Metabolite M12 [cytosol]. transport of D-Glucuronate Donepezil Metabolite M12, encoded by 1105262.3.916_58.peg or 1105262.3.917_58.peg.
- Donepezil Metabolite M13 [extracellular space] => Donepezil Metabolite M13 [cytosol]. transport of D-Glucuronate Donepezil Metabolite M13, encoded by 1105262.3.916_58.peg or 1105262.3.917_58.peg.
- Donepezil Metabolite M14 [extracellular space] => Donepezil Metabolite M14 [cytosol]. transport of D-Glucuronate Donepezil Metabolite M14, encoded by 1105262.3.916_58.peg or 1105262.3.917_58.peg.
- Donepezil Metabolite M9 [cytosol] => Donepezil Metabolite M9 [extracellular space]. beta-glucuronidase reaction product export Donepezil Metabolite M9, no gene assigned.
- Etravarine Dihydroxylated Glucuronide [extracellular space] => Etravarine Dihydroxylated Glucuronide [cytosol]. transport of D-Glucuronate Etravarine Dihydroxylated Glucuronide, encoded by 1105262.3.916_58.peg or 1105262.3.917_58.peg.
- Etravarine Dihydroxylated (M4, M5, M6) [cytosol] => Etravarine Dihydroxylated (M4, M5, M6) [extracellular space]. beta-glucuronidase reaction product export Etravarine Dihydroxylated (M4  M5  M6), no gene assigned.
- Dihydroxyvoriconazole Glucuronide [extracellular space] => Dihydroxyvoriconazole Glucuronide [cytosol]. transport of D-Glucuronate Dihydroxyvoriconazole Glucuronide, encoded by 1105262.3.916_58.peg or 1105262.3.917_58.peg.
- Dihydroxyvoriconazole [cytosol] => Dihydroxyvoriconazole [extracellular space]. beta-glucuronidase reaction product export Dihydroxyvoriconazole, no gene assigned.
- ATP [cytosol] + 2-deoxy-D-ribose [extracellular space] + Water [cytosol] => ADP [cytosol] + 2-deoxy-D-ribose [cytosol] + proton [cytosol] + hydrogenphosphate [cytosol]. Deoxyribose transport via ABC system, encoded by SAG0069_RS112800 and SAG0069_RS112815 and SAG0069_RS112805 and SAG0069_RS112810.
- Dextrorphan O-Glucuronide [extracellular space] => Dextrorphan O-Glucuronide [cytosol]. transport of D-Glucuronate Dextrorphan O-Glucuronide, encoded by 1105262.3.916_58.peg or 1105262.3.917_58.peg.
- Dextrorphan [cytosol] => Dextrorphan [extracellular space]. beta-glucuronidase reaction product export Dextrorphan, no gene assigned.
- proton [extracellular space] + D-lactate [extracellular space] <=> proton [cytosol] + D-lactate [cytosol]. D-Lactate Transport via Proton Symport, no gene assigned.
- Efavirenz Glucuronide [extracellular space] => Efavirenz Glucuronide [cytosol]. transport of D-Glucuronate Efavirenz Glucuronide, encoded by 1105262.3.916_58.peg or 1105262.3.917_58.peg.
- Efavirenz [cytosol] => Efavirenz [extracellular space]. beta-glucuronidase reaction product export Efavirenz, no gene assigned.
- Eltrombopag Glucuronide (M2) [extracellular space] => Eltrombopag Glucuronide (M2) [cytosol]. transport of D-Glucuronate Eltrombopag Glucuronide (M2), encoded by 1105262.3.916_58.peg or 1105262.3.917_58.peg.
- Eltrombopag M3 (Glucuronide Conjugate) [extracellular space] => Eltrombopag M3 (Glucuronide Conjugate) [cytosol]. transport of D-Glucuronate Eltrombopag M3 (Glucuronide Conjugate), encoded by 1105262.3.916_58.peg or 1105262.3.917_58.peg.
- Eltrombopag M4 (Glucuronide Conjugate) [extracellular space] => Eltrombopag M4 (Glucuronide Conjugate) [cytosol]. transport of D-Glucuronate Eltrombopag M4 (Glucuronide Conjugate), encoded by 1105262.3.916_58.peg or 1105262.3.917_58.peg.
- Eltrombopag [cytosol] => Eltrombopag [extracellular space]. beta-glucuronidase reaction product export Eltrombopag, no gene assigned.
- Estradiol c [cytosol] => Estradiol c [extracellular space]. beta-glucuronidase reaction product export estradiol, no gene assigned.
- 17beta-estradiol 3-glucosiduronic acid [extracellular space] => 17beta-estradiol 3-glucosiduronic acid [cytosol]. Transport of estradiol-17-glucuronide, encoded by 1105262.3.916_58.peg or 1105262.3.917_58.peg.
- Estriol c [cytosol] => Estriol c [extracellular space]. beta-glucuronidase reaction product export estriol, no gene assigned.
- Estrone cytosol [cytosol] => Estrone cytosol [extracellular space]. beta-glucuronidase reaction product export estrone, no gene assigned.
- estrone 3-glucosiduronic acid [extracellular space] => estrone 3-glucosiduronic acid [cytosol]. Transport of Estrone-3-glucuronide, encoded by 1105262.3.916_58.peg or 1105262.3.917_58.peg.
- Ethanol [extracellular space] + proton [extracellular space] <=> Ethanol [cytosol] + proton [cytosol]. ethanol reversible transport via proton symport, no gene assigned.
- Ezetimibe Glucuronide [extracellular space] => Ezetimibe Glucuronide [cytosol]. transport of D-Glucuronate Ezetimibe Glucuronide, encoded by 1105262.3.916_58.peg or 1105262.3.917_58.peg.
- Ezetimibe [cytosol] => Ezetimibe [extracellular space]. beta-glucuronidase reaction product export Ezetimibe, no gene assigned.
- ATP [cytosol] + Fe2+ [extracellular space] + Water [cytosol] => ADP [cytosol] + Fe2+ [cytosol] + proton [cytosol] + hydrogenphosphate [cytosol]. iron (II) transport via ABC system, no gene assigned.
- ATP [cytosol] + Fe3+ [extracellular space] + Water [cytosol] => ADP [cytosol] + Fe3+ [cytosol] + proton [cytosol] + hydrogenphosphate [cytosol]. iron (III) transport via ABC system (EC 3.6.3.30), no gene assigned.
- ATP [cytosol] + Ferrichrome [extracellular space] + Water [cytosol] => ADP [cytosol] + Ferrichrome [cytosol] + proton [cytosol] + hydrogenphosphate [cytosol]. Ferrichrome transport via ABC module, encoded by (unknown gene and SAG0069_RS117410 and unknown genes and (SAG0069_RS119640 or SAG0069_RS117420) and unknown genes.
- ATP [cytosol] + 2 Citrate [extracellular space] + Fe3+ [extracellular space] + Water [cytosol] => ADP [cytosol] + 2 Citrate [cytosol] + Fe3+ [cytosol] + proton [cytosol] + hydrogenphosphate [cytosol]. iron (III) dicitrate transport via ABC system, encoded by SAG0069_RS117425.
- ATP [cytosol] + Folate [cytosol] + Water [cytosol] => ADP [cytosol] + Folate [extracellular space] + proton [cytosol] + hydrogenphosphate [cytosol]. Folate Transport by ABCa11, encoded by 1105262.3.289_27.peg.
- Formate [extracellular space] <=> Formate [cytosol]. formate transport via diffusion, no gene assigned.
- D-Fructose [extracellular space] + Phosphoenolpyruvate [cytosol] => D-Fructose 1-phosphate [cytosol] + Pyruvate [cytosol]. D-fructose transport via PEP:Pyr PTS, encoded by SAG0069_RS116670 and unknown gene and SAG0069_RS119895 and SAG0069_RS119895 and SAG0069_RS119895.
- fluvstatin-glucuronide [extracellular space] => fluvstatin-glucuronide [cytosol]. transport of D-Glucuronate fluvstatin-glucuronide, encoded by 1105262.3.916_58.peg or 1105262.3.917_58.peg.
- des-isopropyl-dihydro-fluvastatin-tetranor-glucuronide [extracellular space] => des-isopropyl-dihydro-fluvastatin-tetranor-glucuronide [cytosol]. transport of D-Glucuronate des-isopropyl-dihydro-fluvastatin-tetranor-glucuronide, encoded by 1105262.3.916_58.peg or 1105262.3.917_58.peg.
- des-isopropyl-dihydro-fluvastatin-tetranor [cytosol] => des-isopropyl-dihydro-fluvastatin-tetranor [extracellular space]. beta-glucuronidase reaction product export des-isopropyl-dihydro-fluvastatin-tetranor, no gene assigned.
- fluvastatin [cytosol] => fluvastatin [extracellular space]. beta-glucuronidase reaction product export fluvastatin, no gene assigned.
- galactitol [extracellular space] + Phosphoenolpyruvate [cytosol] => Galactitol 1-phosphate [cytosol] + Pyruvate [cytosol]. Galactitol transport via PEP:Pyr PTS, encoded by unknown genes and SAG0069_RS111535 and SAG0069_RS116670.
- ATP [cytosol] + D-Galactose [extracellular space] + Water [cytosol] => ADP [cytosol] + D-Galactose [cytosol] + proton [cytosol] + hydrogenphosphate [cytosol]. D-galactose transport via ABC system (EC 3.6.3.17), no gene assigned.
- D-Glucosamine [extracellular space] + Phosphoenolpyruvate [cytosol] => D-Glucosamine 6-phosphate [cytosol] + Pyruvate [cytosol]. D-glucosamine transport via PEP:Pyr PTS, encoded by SAG0069_RS116670 and unknown gene.
- ATP [cytosol] + gamma-butyrobetaine [extracellular space] + Water [cytosol] => ADP [cytosol] + gamma-butyrobetaine [cytosol] + proton [cytosol] + hydrogenphosphate [cytosol]. gbbtn[c] ABC transport, encoded by SAG0069_RS111495 and SAG0069_RS111495 and SAG0069_RS111500.
- glucuronide-conjugate of 3-methoxy-acetaminophen [extracellular space] => glucuronide-conjugate of 3-methoxy-acetaminophen [cytosol]. transport of D-Glucuronate glucuronide-conjugate of 3-methoxy-acetaminophen, encoded by 1105262.3.916_58.peg or 1105262.3.917_58.peg.
- D-glucuronate [extracellular space] + proton [extracellular space] <=> D-glucuronate [cytosol] + proton [cytosol]. glucuronate transport in via proton symport, no gene assigned.
- ATP [cytosol] + D-glucose [extracellular space] + Water [cytosol] => ADP [cytosol] + D-glucose [cytosol] + proton [cytosol] + hydrogenphosphate [cytosol]. D-glucose transport via ABC system (EC 3.6.3.17), encoded by SAG0069_RS111865.
- D-glucose [extracellular space] + Phosphoenolpyruvate [cytosol] => D-Glucose 6-phosphate [cytosol] + Pyruvate [cytosol]. D-glucose transport via PEP:Pyr PTS, encoded by (unknown gene and SAG0069_RS116670 and unknown genes or (SAG0069_RS112110 and SAG0069_RS112110).
- ATP [cytosol] + L-glutamine [extracellular space] + Water [cytosol] => ADP [cytosol] + L-glutamine [cytosol] + proton [cytosol] + hydrogenphosphate [cytosol]. L-glutamine transport via ABC system (EC 3.6.3.21), encoded by 1105262.3.1423_24.peg.
- Galantamine Glucuronide [extracellular space] => Galantamine Glucuronide [cytosol]. transport of D-Glucuronate Galantamine Glucuronide, encoded by 1105262.3.916_58.peg or 1105262.3.917_58.peg.
- Galantamine [cytosol] => Galantamine [extracellular space]. beta-glucuronidase reaction product export Galantamine, no gene assigned.
- L-glutamate [extracellular space] + proton [extracellular space] <=> L-glutamate [cytosol] + proton [cytosol]. L-glutamate transport via proton symport, reversible, no gene assigned.
- ATP [cytosol] + Glycyl-L-asparagine [extracellular space] + Water [cytosol] => ADP [cytosol] + Glycyl-L-asparagine [cytosol] + proton [cytosol] + hydrogenphosphate [cytosol]. Glycyl-L-asparagine transport via ABC system, encoded by SAG0069_RS112640 or (SAG0069_RS113875 or SAG0069_RS112650) or (SAG0069_RS112645 or SAG0069_RS113870) or SAG0069_RS112660.
- ATP [cytosol] + Glycyl-L-aspartate [extracellular space] + Water [cytosol] => ADP [cytosol] + Glycyl-L-aspartate [cytosol] + proton [cytosol] + hydrogenphosphate [cytosol]. Glycyl-L-aspartate transport via ABC system, encoded by SAG0069_RS112640 or (SAG0069_RS113875 or SAG0069_RS112650) or (SAG0069_RS112645 or SAG0069_RS113870) or SAG0069_RS112660.
- ATP [cytosol] + glycine betaine [extracellular space] + Water [cytosol] => ADP [cytosol] + glycine betaine [cytosol] + proton [cytosol] + hydrogenphosphate [cytosol]. Glycine betaine transport via ABC system, encoded by (SAG0069_RS111495 and SAG0069_RS111500 and SAG0069_RS111495) or SAG0069_RS118975 or SAG0069_RS0110445 or SAG0069_RS111500.
- glycine betaine [extracellular space] + proton [extracellular space] <=> glycine betaine [cytosol] + proton [cytosol]. Glycine betaine transport via proton symport, reversible, encoded by SAG0069_RS114430 or SAG0069_RS114425.
- Glycerol 3-phosphate [extracellular space] + proton [extracellular space] => Glycerol 3-phosphate [cytosol] + proton [cytosol]. glycerol-3-phosphate transport in via proton symport irreversible, encoded by SAG0069_RS119325 or WP_000914221.1.
- ATP [cytosol] + Gly-Cys [extracellular space] + Water [cytosol] => ADP [cytosol] + Gly-Cys [cytosol] + proton [cytosol] + hydrogenphosphate [cytosol]. Gly-Cys ABC transporter, encoded by SAG0069_RS112640 or (SAG0069_RS113875 or SAG0069_RS112650) or (SAG0069_RS113870 or SAG0069_RS112645) or SAG0069_RS112660.
- Glycerol [cytosol] <=> Glycerol [extracellular space]. Glycerol Transport via Channel, encoded by SAG0069_RS113290 or SAG0069_RS118515.
- ATP [cytosol] + Glycyl-L-glutamine [extracellular space] + Water [cytosol] => ADP [cytosol] + Glycyl-L-glutamine [cytosol] + proton [cytosol] + hydrogenphosphate [cytosol]. Glycyl-L-glutamine transport via ABC system, encoded by SAG0069_RS112640 or (SAG0069_RS113875 or SAG0069_RS112650) or (SAG0069_RS113870 or SAG0069_RS112645) or SAG0069_RS112660.
- ATP [cytosol] + Glycyl-L-glutamate [extracellular space] + Water [cytosol] => ADP [cytosol] + Glycyl-L-glutamate [cytosol] + proton [cytosol] + hydrogenphosphate [cytosol]. Glycyl-L-glutamate transport via ABC system, encoded by SAG0069_RS112640 or (SAG0069_RS113875 or SAG0069_RS112650) or (SAG0069_RS113870 or SAG0069_RS112645) or SAG0069_RS112660.
- Glycylleucine [extracellular space] + proton [extracellular space] => Glycylleucine [cytosol] + proton [cytosol]. Transport of Glycylleucine by the Apical Pept1 Amino Acid Transporters, encoded by SAG0069_RS112640 or (SAG0069_RS112650 or SAG0069_RS113875) or (SAG0069_RS112645 or SAG0069_RS113870) or SAG0069_RS112660.
- ATP [cytosol] + Glycyl-L-methionine [extracellular space] + Water [cytosol] => ADP [cytosol] + Glycyl-L-methionine [cytosol] + proton [cytosol] + hydrogenphosphate [cytosol]. Glycyl-L-methionine transport via ABC system, encoded by SAG0069_RS112640 or (SAG0069_RS112650 or SAG0069_RS113875) or (SAG0069_RS112645 or SAG0069_RS113870) or SAG0069_RS112660.
- ATP [cytosol] + Glycylphenylalanine [extracellular space] + Water [cytosol] => ADP [cytosol] + Glycylphenylalanine [cytosol] + proton [cytosol] + hydrogenphosphate [cytosol]. Glycyl-L-phenylalanine transport via ABC system, encoded by SAG0069_RS112640 or (SAG0069_RS113875 or SAG0069_RS112650) or (SAG0069_RS112645 or SAG0069_RS113870) or SAG0069_RS112660.
- ATP [cytosol] + Glycylproline [extracellular space] + Water [cytosol] => ADP [cytosol] + Glycylproline [cytosol] + proton [cytosol] + hydrogenphosphate [cytosol]. Glycyl-L-proline transport via ABC system, encoded by SAG0069_RS112640 or (SAG0069_RS113875 or SAG0069_RS112650) or (SAG0069_RS113870 or SAG0069_RS112645) or SAG0069_RS112660.
- ATP [cytosol] + Glycyl-L-tyrosine [extracellular space] + Water [cytosol] => ADP [cytosol] + Glycyl-L-tyrosine [cytosol] + proton [cytosol] + hydrogenphosphate [cytosol]. Glycyl-L-tyrosine transport via ABC system, encoded by SAG0069_RS112640 or (SAG0069_RS112650 or SAG0069_RS113875) or (SAG0069_RS113870 or SAG0069_RS112645) or SAG0069_RS112660.
- Gemfibrozil 1-O-Beta-Glucuronide [extracellular space] => Gemfibrozil 1-O-Beta-Glucuronide [cytosol]. transport of D-Glucuronate Gemfibrozil 1-O-Beta-Glucuronide, encoded by 1105262.3.916_58.peg or 1105262.3.917_58.peg.
- M3 Glucuronide [extracellular space] => M3 Glucuronide [cytosol]. transport of D-Glucuronate M3 Glucuronide, encoded by 1105262.3.916_58.peg or 1105262.3.917_58.peg.
- Gemfibrozil M3 (Benzoic Acid Metabolite) [cytosol] => Gemfibrozil M3 (Benzoic Acid Metabolite) [extracellular space]. beta-glucuronidase reaction product export Gemfibrozil M3 (Benzoic Acid Metabolite), no gene assigned.
- M2 Glucuronide [extracellular space] => M2 Glucuronide [cytosol]. transport of D-Glucuronate M2 Glucuronide, encoded by 1105262.3.916_58.peg or 1105262.3.917_58.peg.
- Gemfibrozil M2 (Benzyl Alcohol Metabolite) [cytosol] => Gemfibrozil M2 (Benzyl Alcohol Metabolite) [extracellular space]. beta-glucuronidase reaction product export Gemfibrozil M2 (Benzyl Alcohol Metabolite), no gene assigned.
- M1 Glucuronide [extracellular space] => M1 Glucuronide [cytosol]. transport of D-Glucuronate M1 Glucuronide, encoded by 1105262.3.916_58.peg or 1105262.3.917_58.peg.
- Gemfibrozil M1 (4-Ring Hydroxylated Metabolite) [cytosol] => Gemfibrozil M1 (4-Ring Hydroxylated Metabolite) [extracellular space]. beta-glucuronidase reaction product export Gemfibrozil M1 (4-Ring Hydroxylated Metabolite), no gene assigned.
- Gemfibrozil [cytosol] => Gemfibrozil [extracellular space]. beta-glucuronidase reaction product export Gemfibrozil, no gene assigned.
- glucuronide-thiomethyl-acetaminophen conjugate [extracellular space] => glucuronide-thiomethyl-acetaminophen conjugate [cytosol]. transport of D-Glucuronate glucuronide-thiomethyl-acetaminophen conjugate, encoded by 1105262.3.916_58.peg or 1105262.3.917_58.peg.
- Water [extracellular space] <=> Water [cytosol]. H2O Transport via Diffusion, no gene assigned.
- ATP [cytosol] + Water [cytosol] + Protoheme [extracellular space] => ADP [cytosol] + proton [cytosol] + Protoheme [cytosol] + hydrogenphosphate [cytosol]. Heme transport via ABC system (EC 3.6.3.41), no gene assigned.
- L-histidine [cytosol] <=> L-histidine [extracellular space]. Transport of L-Histidine by Y+ Transporter, encoded by 1105262.3.1410_16.peg.
- 4-Amino-5-hydroxymethyl-2-methylpyrimidine [extracellular space] + ATP [cytosol] + Water [cytosol] => 4-Amino-5-hydroxymethyl-2-methylpyrimidine [cytosol] + ADP [cytosol] + proton [cytosol] + hydrogenphosphate [cytosol]. Hydroxymethylpyrimidine transport via ABC, encoded by 1105262.3.776_28.peg or 1105262.3.777_29.peg or 1105262.3.778_26.peg.
- Hesperetin 3,7-Diglucuronide [extracellular space] => Hesperetin 3,7-Diglucuronide [cytosol]. transport of D-Glucuronate Hesperetin 3 7-Diglucuronide, encoded by 1105262.3.916_58.peg or 1105262.3.917_58.peg.
- Hesperetin 3-O-Glucuronide 7-Sulfate [extracellular space] => Hesperetin 3-O-Glucuronide 7-Sulfate [cytosol]. transport of D-Glucuronate Hesperetin 3-O-Glucuronide 7-Sulfate, encoded by 1105262.3.916_58.peg or 1105262.3.917_58.peg.
- Hesperetin 3-O-Sulfate [cytosol] => Hesperetin 3-O-Sulfate [extracellular space]. beta-glucuronidase reaction product export Hesperetin 3-O-Sulfate, no gene assigned.
- Hesperetin 7-O-Glucuronide 3-Sulfate [extracellular space] => Hesperetin 7-O-Glucuronide 3-Sulfate [cytosol]. transport of D-Glucuronate Hesperetin 7-O-Glucuronide 3-Sulfate, encoded by 1105262.3.916_58.peg or 1105262.3.917_58.peg.
- Hesperetin 7-O-Sulfate [cytosol] => Hesperetin 7-O-Sulfate [extracellular space]. beta-glucuronidase reaction product export Hesperetin 7-O-Sulfate, no gene assigned.
- Hesperetin [cytosol] => Hesperetin [extracellular space]. beta-glucuronidase reaction product export Hesperetin, no gene assigned.
- ibuprofen acyl glucuronide [extracellular space] => ibuprofen acyl glucuronide [cytosol]. transport of D-Glucuronate ibuprofen acyl glucuronide, encoded by 1105262.3.916_58.peg or 1105262.3.917_58.peg.
- ibuprofen-S [cytosol] => ibuprofen-S [extracellular space]. beta-glucuronidase reaction product export ibuprofen-S, no gene assigned.
- ATP [cytosol] + Water [cytosol] + L-isoleucine [extracellular space] => ADP [cytosol] + proton [cytosol] + L-isoleucine [cytosol] + hydrogenphosphate [cytosol]. L-isoleucine transport via ABC system, encoded by 1105262.3.1322_22.peg or 1105262.3.1323_23.peg or 1105262.3.1324_26.peg or 1105262.3.1325_25.peg or 1105262.3.1326_24.peg.
- L-isoleucine [extracellular space] <=> L-isoleucine [cytosol]. Transport of L-Isoleucine  via Diffusion, encoded by 1105262.3.1646_29.peg.
- proton [extracellular space] + L-isoleucine [extracellular space] => proton [cytosol] + L-isoleucine [cytosol]. L isoleucine transport in via proton symport, encoded by SAG0069_RS114040 or SAG0069_RS118585.
- L-isoleucine [extracellular space] + Sodium [extracellular space] => L-isoleucine [cytosol] + Sodium [cytosol]. Transport of L-Isoleucine  via Sodium Symport, encoded by 1105262.3.390_27.peg.
- Indomethacin Glucuronide [extracellular space] => Indomethacin Glucuronide [cytosol]. transport of D-Glucuronate Indomethacin Glucuronide, encoded by 1105262.3.916_58.peg or 1105262.3.917_58.peg.
- Indomethacin [cytosol] => Indomethacin [extracellular space]. beta-glucuronidase reaction product export Indomethacin, no gene assigned.
- Indanyl Glucuronide M1 [extracellular space] => Indanyl Glucuronide M1 [cytosol]. transport of D-Glucuronate Indanyl Glucuronide M1, encoded by 1105262.3.916_58.peg or 1105262.3.917_58.peg.
- Indinavir [cytosol] => Indinavir [extracellular space]. beta-glucuronidase reaction product export Indinavir, no gene assigned.
- Isosorbide 5-Mononitrate 2-Beta-D-Glucuronide [extracellular space] => Isosorbide 5-Mononitrate 2-Beta-D-Glucuronide [cytosol]. transport of D-Glucuronate Isosorbide 5-Mononitrate 2-Beta-D-Glucuronide, encoded by 1105262.3.916_58.peg or 1105262.3.917_58.peg.
- Isosorbide 5-Mononitrate [cytosol] => Isosorbide 5-Mononitrate [extracellular space]. beta-glucuronidase reaction product export Isosorbide 5-Mononitrate, no gene assigned.
- Ketoprofen Glucuronide [extracellular space] => Ketoprofen Glucuronide [cytosol]. transport of D-Glucuronate Ketoprofen Glucuronide, encoded by 1105262.3.916_58.peg or 1105262.3.917_58.peg.
- Ketoprofen (2-(3-Benzoylphenyl)Propionic Acid) [cytosol] => Ketoprofen (2-(3-Benzoylphenyl)Propionic Acid) [extracellular space]. beta-glucuronidase reaction product export Ketoprofen (2-(3-Benzoylphenyl)Propionic Acid), no gene assigned.
- ATP [cytosol] + Water [cytosol] + L-leucine [extracellular space] => ADP [cytosol] + proton [cytosol] + L-leucine [cytosol] + hydrogenphosphate [cytosol]. L-leucine transport via ABC system, encoded by 1105262.3.1322_22.peg or 1105262.3.1323_23.peg or 1105262.3.1324_26.peg or 1105262.3.1325_25.peg or 1105262.3.1326_24.peg.
- proton [extracellular space] + L-leucine [extracellular space] <=> proton [cytosol] + L-leucine [cytosol]. L-leucine reversible transport via proton symport, encoded by SAG0069_RS114040 or SAG0069_RS118585.
- L-leucine [extracellular space] + Sodium [extracellular space] => L-leucine [cytosol] + Sodium [cytosol]. Transport of L-Leucine via Sodium Symport, encoded by 1105262.3.390_27.peg.
- Losartan-E3174/ losartan-M6 [cytosol] => Losartan-E3174/ losartan-M6 [extracellular space]. beta-glucuronidase reaction product export Losartan-E3174/ losartan-M6, no gene assigned.
- Losartan-N1-glucuronide [extracellular space] => Losartan-N1-glucuronide [cytosol]. transport of D-Glucuronate Losartan-N1-glucuronide, encoded by 1105262.3.916_58.peg or 1105262.3.917_58.peg.
- Losartan-M4 (glucuronide derivative) [extracellular space] => Losartan-M4 (glucuronide derivative) [cytosol]. transport of D-Glucuronate Losartan-M4 (glucuronide derivative), encoded by 1105262.3.916_58.peg or 1105262.3.917_58.peg.
- Losartan-N2-glucuronide / Losartan-M7 [extracellular space] => Losartan-N2-glucuronide / Losartan-M7 [cytosol]. transport of D-Glucuronate Losartan-N2-glucuronide / Losartan-M7, encoded by 1105262.3.916_58.peg or 1105262.3.917_58.peg.
- Losartan [cytosol] => Losartan [extracellular space]. beta-glucuronidase reaction product export Losartan, no gene assigned.
- proton [extracellular space] + L-lysine [extracellular space] <=> proton [cytosol] + L-lysine [cytosol]. L-lysine reversible transport via proton symport, encoded by 1105262.3.1607_25.peg.
- proton [extracellular space] + L-lactate [extracellular space] <=> proton [cytosol] + L-lactate [cytosol]. L-Lactate Reversible Transport via Proton Symport, no gene assigned.
- ATP [cytosol] + Water [cytosol] + Maltohexaose [extracellular space] => ADP [cytosol] + proton [cytosol] + Maltohexaose [cytosol] + hydrogenphosphate [cytosol]. maltohexaose transport via ABC system, encoded by SAG0069_RS117970 or SAG0069_RS117975 or SAG0069_RS117965.
- ATP [cytosol] + Water [cytosol] + maltotriose [extracellular space] => ADP [cytosol] + proton [cytosol] + maltotriose [cytosol] + hydrogenphosphate [cytosol]. Maltotriose transport via ABC system (EC 3.6.3), encoded by unknown gene and SAG0069_RS117970 and SAG0069_RS117965 and SAG0069_RS117975.
- ATP [cytosol] + Water [cytosol] + Maltose [extracellular space] => ADP [cytosol] + proton [cytosol] + Maltose [cytosol] + hydrogenphosphate [cytosol]. maltose transport via ABC system (EC 3.6.3.19), encoded by SAG0069_RS111865 or (SAG0069_RS117975 and SAG0069_RS117965 and SAG0069_RS117970).
- Maltose [extracellular space] + Phosphoenolpyruvate [cytosol] => Maltose 6-phosphate [cytosol] + Pyruvate [cytosol]. maltose transport via PEP:Pyr PTS, encoded by SAG0069_RS116670 and SAG0069_RS112110 and SAG0069_RS112110 and unknown gene.
- D-Mannose [extracellular space] + Phosphoenolpyruvate [cytosol] => D-Mannose 6-phosphate [cytosol] + Pyruvate [cytosol]. D-mannose transport via PEP:Pyr PTS, encoded by (SAG0069_RS114825 or SAG0069_RS112060) or (SAG0069_RS114835 and unknown gene and SAG0069_RS114835 and SAG0069_RS114830 and SAG0069_RS116670).
- Midazolam-Glucuronide [extracellular space] => Midazolam-Glucuronide [cytosol]. transport of D-Glucuronate Midazolam-glucuronide, encoded by 1105262.3.916_58.peg or 1105262.3.917_58.peg.
- Midazolam Glucuronide [extracellular space] => Midazolam Glucuronide [cytosol]. transport of D-Glucuronate Midazolam Glucuronide, encoded by 1105262.3.916_58.peg or 1105262.3.917_58.peg.
- Midazolam [cytosol] => Midazolam [extracellular space]. beta-glucuronidase reaction product export Midazolam, no gene assigned.
- ATP [cytosol] + Water [cytosol] + L-methionyl-L-alanine [extracellular space] => ADP [cytosol] + proton [cytosol] + L-methionyl-L-alanine [cytosol] + hydrogenphosphate [cytosol]. L-methionyl-L-alanine transport via ABC system, encoded by SAG0069_RS112640 or (SAG0069_RS112650 or SAG0069_RS113875) or (SAG0069_RS112645 or SAG0069_RS113870) or SAG0069_RS112660.
- ATP [cytosol] + Water [cytosol] + D-Methionine [extracellular space] => ADP [cytosol] + proton [cytosol] + D-Methionine [cytosol] + hydrogenphosphate [cytosol]. D-methionine transport via ABC system, encoded by (SAG0069_RS118560 or SAG0069_RS117240 or SAG0069_RS116455) and unknown gene and (SAG0069_RS118575 or SAG0069_RS116450).
- ATP [cytosol] + Water [cytosol] + L-Methionine Sulfoxide [extracellular space] => ADP [cytosol] + proton [cytosol] + L-Methionine Sulfoxide [cytosol] + hydrogenphosphate [cytosol]. L-methionine S-oxide transport via ABC system, encoded by unknown gene and (SAG0069_RS116455 or SAG0069_RS117240 or SAG0069_RS118560) and (SAG0069_RS116450 or SAG0069_RS118575).
- ATP [cytosol] + Water [cytosol] + L-methionine-R-sulfoxide [extracellular space] => ADP [cytosol] + proton [cytosol] + L-methionine-R-sulfoxide [cytosol] + hydrogenphosphate [cytosol]. L-methionine R-oxide transport via ABC system, encoded by (SAG0069_RS116455 or SAG0069_RS118560 or SAG0069_RS117240) and unknown gene and (SAG0069_RS118575 or SAG0069_RS116450).
- ATP [cytosol] + Water [cytosol] + L-methionine [extracellular space] => ADP [cytosol] + proton [cytosol] + L-methionine [cytosol] + hydrogenphosphate [cytosol]. L-methionine transport via ABC system, encoded by 1105262.3.1503_23.peg or 1105262.3.364_23.peg or 1105262.3.386_28.peg or 1105262.3.387_27.peg or 1105262.3.388_26.peg or 1105262.3.672_25.peg or 1105262.3.837_25.peg or 1105262.3.838_24.peg or 1105262.3.839_23.peg.
- Misonidazole Glucuronide [extracellular space] => Misonidazole Glucuronide [cytosol]. transport of D-Glucuronate Misonidazole Glucuronide, encoded by 1105262.3.916_58.peg or 1105262.3.917_58.peg.
- Misonidazole [cytosol] => Misonidazole [extracellular space]. beta-glucuronidase reaction product export Misonidazole, no gene assigned.
- Menaquinone 7 [extracellular space] => Menaquinone 7 [cytosol]. Menaquinone secretion (menaquinone 7), no gene assigned.
- D-Mannitol [extracellular space] + Phosphoenolpyruvate [cytosol] => D-Mannitol 1-phosphate [cytosol] + Pyruvate [cytosol]. mannitol transport via PEP:Pyr PTS, encoded by unknown genes and SAG0069_RS116670.
- ATP [cytosol] + Water [cytosol] + Mn2+ [extracellular space] => ADP [cytosol] + proton [cytosol] + Mn2+ [cytosol] + hydrogenphosphate [cytosol]. manganese transport via ABC system (EC 3.6.3.35), encoded by SAG0069_RS113940 and SAG0069_RS113945 and SAG0069_RS113935 and unknown gene.
- proton [extracellular space] + Mn2+ [extracellular space] => proton [cytosol] + Mn2+ [cytosol]. manganese transport in via proton symport, encoded by SAG0069_RS112420 or SAG0069_RS116305.
- Morphine 3-Glucuronide [extracellular space] => Morphine 3-Glucuronide [cytosol]. transport of D-Glucuronate Morphine 3-Glucuronide, encoded by 1105262.3.916_58.peg or 1105262.3.917_58.peg.
- Morphine 6-Glucuronide [extracellular space] => Morphine 6-Glucuronide [cytosol]. transport of D-Glucuronate Morphine 6-Glucuronide, encoded by 1105262.3.916_58.peg or 1105262.3.917_58.peg.
- Morphine [cytosol] => Morphine [extracellular space]. beta-glucuronidase reaction product export Morphine, no gene assigned.
- Metronidazole Beta-D-Glucuronide [extracellular space] => Metronidazole Beta-D-Glucuronide [cytosol]. transport of D-Glucuronate Metronidazole Beta-D-Glucuronide, encoded by 1105262.3.916_58.peg or 1105262.3.917_58.peg.
- Metronidazole [cytosol] => Metronidazole [extracellular space]. beta-glucuronidase reaction product export Metronidazole, no gene assigned.
- ATP [cytosol] + Water [cytosol] + Nicotinate [extracellular space] => ADP [cytosol] + proton [cytosol] + Nicotinate [cytosol] + hydrogenphosphate [cytosol]. Nicotinic acid transport in via ABC transporter, encoded by 1105262.3.1303.peg.
- proton [extracellular space] + Sodium [cytosol] <=> proton [cytosol] + Sodium [extracellular space]. Sodium Proton Antiporter (H:Na Is 1:1), encoded by (SAG0069_RS111690 or SAG0069_RS117215) or (unknown gene and (SAG0069_RS111690 or SAG0069_RS117215)).
- Ammonium [extracellular space] <=> Ammonium [cytosol]. Transport of Ammonium ion (EC 3.2.1.18), no gene assigned.
- Nisoldipine (M5) Glucuronide [extracellular space] => Nisoldipine (M5) Glucuronide [cytosol]. transport of D-Glucuronate Nisoldipine (M5) Glucuronide, encoded by 1105262.3.916_58.peg or 1105262.3.917_58.peg.
- Nisoldipine (M5) [cytosol] => Nisoldipine (M5) [extracellular space]. beta-glucuronidase reaction product export Nisoldipine (M5), no gene assigned.
- Norverapamil Glucuronide [extracellular space] => Norverapamil Glucuronide [cytosol]. transport of D-Glucuronate Norverapamil Glucuronide, encoded by 1105262.3.916_58.peg or 1105262.3.917_58.peg.
- Norverapamil [cytosol] => Norverapamil [extracellular space]. beta-glucuronidase reaction product export Norverapamil, no gene assigned.